Pyrimidine metabolism in Neisseria meningitidis serogroup B (strain M01-240355)
Subsystem of Path2Models BMID000000142494, a genome-scale metabolic model of Neisseria meningitidis serogroup B (strain M01-240355). It holds 40 reactions and 38 genes.
The model assigns no subsystems; reactions are grouped by the KEGG pathway of their KEGG reaction, so a group may be only a fragment of its pathway. Arrows are two-way because the pipeline did not curate directions.

1. ATP:UMP phosphotransferase (MNXR56029_i), EC 2.7.4.14, 2.7.4.22, 2.7.4.25, 2.7.4.4
   UDP + ADP ⇌ ATP + UMP(2-)  (intracellular)
   Genes: NMBM01240355_2040 or NMBM01240355_1240

2. UMP:diphosphate phospho-alpha-D-ribosyltransferase (MNXR56037_i), EC 2.4.2.9
   uracil + 5-phosphoribosyl diphosphate ⇌ diphosphate(3-) + UMP(2-)  (intracellular)
   Genes: NMBM01240355_0776

3. Orotidine-5'-phosphate:diphosphate phospho-alpha-D-ribosyl-transferase (MNXR55810_i), EC 2.4.2.10
   orotate + 5-phosphoribosyl diphosphate ⇌ diphosphate(3-) + orotidine 5'-phosphate(3-)  (intracellular)
   Genes: NMBM01240355_1804

4. orotidine-5'-phosphate carboxy-lyase (UMP-forming) (MNXR3967_i), EC 4.1.1.23
   H(+) + orotidine 5'-phosphate(3-) ⇌ CO(2) + UMP(2-)  (intracellular)
   Genes: NMBM01240355_0816

5. Uridine 5'-monophosphate phosphohydrolase (MNXR3875_i), EC 3.1.3.1, 3.1.3.2, 3.1.3.25, 3.1.3.31, 3.1.3.5, 3.1.4.16
   H2O + UMP(2-) ⇌ uridine + phosphate  (intracellular)
   Genes: NMBM01240355_1412 or NMBM01240355_1945

6. Uridine triphosphate pyrophosphohydrolase (MNXR3903_i), EC 3.1.3.31, 3.1.4.1, 3.6.1.19, 3.6.1.23, 3.6.1.8, 3.6.1.9
   H(+) + diphosphate(3-) + UMP(2-) ⇌ UTP (3-) + H2O  (intracellular)
   Genes: NMBM01240355_0640

7. UTP:RNA uridylyltransferase (MNXR59158_i), EC 2.7.7.48, 2.7.7.52, 2.7.7.6
   diphosphate(3-) + A 3'-phosphopolynucleotide ⇌ UTP (3-) + A 3'-phosphopolynucleotide  (intracellular)
   Genes: NMBM01240355_0133 or NMBM01240355_0134 or NMBM01240355_0170 or NMBM01240355_1586

8. polyribonucleotide:phosphate uridylyltransferase (MNXR59153_i), EC 2.7.7.8
   UDP + A 3'-phosphopolynucleotide ⇌ A 3'-phosphopolynucleotide + phosphate  (intracellular)
   Genes: NMBM01240355_0760

9. CTP:RNA cytidylyltransferase (DNA-directed) (MNXR59157_i), EC 2.7.7.48, 2.7.7.6
   A 3'-phosphopolynucleotide + CTP(3-) ⇌ diphosphate(3-) + A 3'-phosphopolynucleotide  (intracellular)
   Genes: NMBM01240355_0133 or NMBM01240355_0134 or NMBM01240355_0170 or NMBM01240355_1586

10. polyribonucleotide:phosphate cytidylyltransferase (MNXR59155_i), EC 2.7.7.8
   CDP + A 3'-phosphopolynucleotide ⇌ A 3'-phosphopolynucleotide + phosphate  (intracellular)
   Genes: NMBM01240355_0760

11. Deoxycytidine triphosphate:DNA deoxynucleotidyltransferase (DNA-directed) (MNXR14584_i), EC 2.7.7.7
   diphosphate(3-) + DNA ⇌ dCTP(3-) + DNA  (intracellular)
   Genes: NMBM01240355_0707 or NMBM01240355_0771 or NMBM01240355_1373 or NMBM01240355_1381 or NMBM01240355_1436 or NMBM01240355_1480 or NMBM01240355_1755 or NMBM01240355_1829 or NMBM01240355_1912

12. ATP:dCDP phosphotransferase (MNXR55764_i), EC 2.7.4.6
   H(+) + ATP + dCDP ⇌ dCTP(3-) + ADP  (intracellular)
   Genes: NMBM01240355_1247

13. dCTP aminohydrolase (MNXR1475_i), EC 3.5.4.13, 3.5.4.14
   H(+) + H2O + dCTP(3-) ⇌ NH4(+) + dUTP(3-)  (intracellular)
   Genes: NMBM01240355_0835

14. dUTP nucleotidohydrolase (MNXR1816_i), EC 3.6.1.19, 3.6.1.23
   H2O + dUTP(3-) ⇌ H(+) + diphosphate(3-) + dUMP  (intracellular)
   Genes: NMBM01240355_0890 or NMBM01240355_0640

15. ATP:dUMP phosphotransferase (MNXR56041_i), EC 2.7.4.14, 2.7.4.22, 2.7.4.25, 2.7.4.4, 2.7.4.9, 2.7.4.-
   dUDP + ADP ⇌ dUMP + ATP  (intracellular)
   Genes: NMBM01240355_0668

16. 5,10-Methylenetetrahydrofolate:dUMP C-methyltransferase (MNXR5095_i), EC 2.1.1.45
   (6R)-5,10-methylenetetrahydrofolate + dUMP ⇌ dTMP + dihydrofolate(2-)  (intracellular)
   Genes: NMBM01240355_1632

17. ATP:dTMP phosphotransferase (MNXR55303_i), EC 2.7.4.12, 2.7.4.9
   dTDP + ADP ⇌ dTMP + ATP  (intracellular)
   Genes: NMBM01240355_0668

18. Thymidylate 5'-phosphohydrolase (MNXR3878_i), EC 3.1.3.35, 3.1.3.5
   H2O + dTMP ⇌ thymidine + phosphate  (intracellular)
   Genes: NMBM01240355_1412 or NMBM01240355_1945

19. deoxythymidine triphosphate:DNA deoxynucleotidyltransferase (DNA-directed) (MNXR14585_i), EC 2.7.7.7
   diphosphate(3-) + DNA ⇌ dTTP(3-) + DNA  (intracellular)
   Genes: NMBM01240355_0707 or NMBM01240355_0771 or NMBM01240355_1373 or NMBM01240355_1381 or NMBM01240355_1436 or NMBM01240355_1480 or NMBM01240355_1755 or NMBM01240355_1829 or NMBM01240355_1912

20. ATP:dTDP phosphotransferase (MNXR55761_i), EC 2.7.4.6
   H(+) + dTDP + ATP ⇌ dTTP(3-) + ADP  (intracellular)
   Genes: NMBM01240355_1247

21. ATP:dUDP phosphotransferase (MNXR55763_i), EC 2.7.4.6
   H(+) + ATP + dUDP ⇌ dUTP(3-) + ADP  (intracellular)
   Genes: NMBM01240355_1247

22. CTP aminohydrolase (MNXR1476_i), EC 3.5.4.13
   H(+) + H2O + CTP(3-) ⇌ UTP (3-) + NH4(+)  (intracellular)
   Genes: NMBM01240355_0835

23. UTP:ammonia ligase (ADP-forming) (MNXR1317_i), EC 6.3.4.2
   2 H(+) + CTP(3-) + ADP + phosphate ⇌ UTP (3-) + NH4(+) + ATP  (intracellular)
   Genes: NMBM01240355_1466

24. ATP:UDP phosphotransferase (MNXR55759_i), EC 2.7.4.6
   H(+) + UDP + ATP ⇌ UTP (3-) + ADP  (intracellular)
   Genes: NMBM01240355_1247

25. UTP:L-glutamine amido-ligase (ADP-forming) (MNXR32700_i), EC 6.3.4.2
   2 H(+) + CTP(3-) + ADP + L-glutamate + phosphate ⇌ UTP (3-) + H2O + ATP + L-glutamine zwitterion  (intracellular)
   Genes: NMBM01240355_1466

26. hydrogen-carbonate:L-glutamine amido-ligase (ADP-forming, carbamate-phosphorylating) (MNXR33037_i), EC 6.3.5.5
   H2O + 2 ATP + L-glutamine zwitterion + bicarbonate ⇌ 2 H(+) + carbamoyl phosphate(2-) + 2 ADP + L-glutamate + phosphate  (intracellular)
   Genes: NMBM01240355_1746 or NMBM01240355_1782 or NMBM01240355_1787

27. carbamoyl-phosphate:L-aspartate carbamoyltransferase (MNXR856_i), EC 2.1.3.2
   H(+) + N-carbamoyl-L-aspartate(2-) + phosphate ⇌ carbamoyl phosphate(2-) + L-aspartate(1-)  (intracellular)
   Genes: NMBM01240355_0103 or NMBM01240355_0104

28. (S)-dihydroorotate:fumarate oxidoreductase (MNXR9364_i), EC 1.3.98.1
   orotate + succinate(2-) ⇌ (S)-dihydroorotate + fumarate(2-)  (intracellular)
   Genes: NMBM01240355_0229

29. (S)-dihydroorotate amidohydrolase (MNXR1576_i), EC 3.5.2.3
   H2O + (S)-dihydroorotate ⇌ H(+) + N-carbamoyl-L-aspartate(2-)  (intracellular)
   Genes: NMBM01240355_0681

30. (S)-dihydroorotate:quinone oxidoreductase (MNXR59294_i), EC 1.3.5.2
   orotate + a quinol ⇌ a quinone + (S)-dihydroorotate  (intracellular)
   Genes: NMBM01240355_0229

31. (S)-dihydroorotate:NAD+ oxidoreductase (MNXR5700_i), EC 1.3.1.14, 1.3.3.2, 1.3.99.11
   H(+) + NADH(2-) + orotate ⇌ (S)-dihydroorotate + NAD(+)  (intracellular)
   Genes: NMBM01240355_0229

32. ATP:CDP phosphotransferase (MNXR55760_i), EC 2.7.4.3, 2.7.4.6
   H(+) + CDP + ATP ⇌ CTP(3-) + ADP  (intracellular)
   Genes: NMBM01240355_1247

33. ATP:CMP phosphotransferase (MNXR55182_i), EC 2.7.4.14, 2.7.4.25, 2.7.4.3
   CDP + ADP ⇌ ATP + CMP  (intracellular)
   Genes: NMBM01240355_1240

34. Cytidine-5'-monophosphate phosphohydrolase (MNXR3877_i), EC 3.1.3.1, 3.1.3.2, 3.1.3.5
   H2O + CMP ⇌ cytidine + phosphate  (intracellular)
   Genes: NMBM01240355_1412 or NMBM01240355_1945

35. 2'-Deoxyuridine 5'-diphosphate:oxidized-thioredoxin 2'-oxidoreductase (MNXR55892_i), EC 1.17.4.1
   thioredoxin + UDP ⇌ thioredoxin disulfide + H2O + dUDP  (intracellular)
   Genes: NMBM01240355_1230 or NMBM01240355_1232

36. NADPH:oxidized-thioredoxin oxidoreductase (MNXR5117_i), EC 1.6.4.5, 1.8.1.9
   H(+) + thioredoxin disulfide + NADPH ⇌ thioredoxin + NADP(+)  (intracellular)
   Genes: NMBM01240355_1263

37. 2'-Deoxycytidine diphosphate:oxidized-thioredoxin 2'-oxidoreductase (MNXR55890_i), EC 1.17.4.1
   thioredoxin + CDP ⇌ thioredoxin disulfide + H2O + dCDP  (intracellular)
   Genes: NMBM01240355_1230 or NMBM01240355_1232

38. ATP:dCMP phosphotransferase (MNXR55188_i), EC 2.7.4.14, 2.7.4.25, 2.7.4.-
   dCDP + ADP ⇌ dCMP(2-) + ATP  (intracellular)
   Genes: NMBM01240355_1240

39. 2'-Deoxycytidine 5'-monophosphate phosphohydrolase (MNXR3876_i), EC 3.1.3.-, 3.1.3.5
   H2O + dCMP(2-) ⇌ 2'-deoxycytidine + phosphate  (intracellular)
   Genes: NMBM01240355_1412 or NMBM01240355_1945

40. dCDP nucleotidohydrolase (MNXR55753_i), EC 3.6.1.12, 3.6.1.15, 3.6.1.19, 3.6.1.6, 3.6.1.9
   H2O + dCDP ⇌ H(+) + dCMP(2-) + phosphate  (intracellular)
   Genes: NMBM01240355_1240